# Sulfur metabolism - Campylobacter jejuni RM1221
KEGG pathway cjr00920
Organism: Campylobacter jejuni RM1221 (Prokaryotes > Bacteria > Campylobacterota > Campylobacter)
Derived from the reference map by orthology, which does not show that the pathway is active here.
Class: Metabolism > Energy metabolism

Sulfur is an essential element for life and the metabolism of organic sulfur compounds plays an important role in the global sulfur cycle. Sulfur occurs in various oxidation states ranging from +6 in sulfate to -2 in sulfide (H2S). Sulfate reduction can occur in both an energy consuming assimilatory pathway and an energy producing dissimilatory pathway. The assimilatory pathway, which is found in a wide range of organisms, produces reduced sulfur compounds for the biosynthesis of S-containing amino acids and does not lead to direct excretion of sulfide. In the dissimilatory pathway, which is restricted to obligatory anaerobic bacterial and archaeal lineages, sulfate (or sulfur) is the terminal electron acceptor of the respiratory chain producing large quantities of inorganic sulfide. Both pathways start from the activation of sulfate by reaction with ATP to form adenylyl sulfate (APS). In the assimilatory pathway APS is converted to 3'-phosphoadenylyl sulfate (PAPS) and then reduced to sulfite, and sulfite is further reduced to sulfide by the assimilatory sulfite reductase. In the dissimilatory pathway APS is directly reduced to sulfite, and sulfite is further reduced to sulfide by the dissimilatory sulfite reductase. The capacity for oxidation of sulfur is quite widespread among bacteria and archaea, comprising phototrophs and chemolithoautotrophs. The SOX (sulfur-oxidation) system is a well-known sulfur oxidation pathway and is found in both photosynthetic and non-photosynthetic sulfur-oxidizing bacteria. Green sulfur bacteria and purple sulfur bacteria carry out anoxygenic photosynthesis with reduced sulfur compounds such as sulfide and elemental sulfur, as well as thiosulfate (in some species with the SOX system), as the electron donor for photoautotrophic growth. In some chemolithoautotrophic sulfur oxidizers (such as Thiobacillus denitrificans), it has been suggested that dissimilatory sulfur reduction enzymes operate in the reverse direction, forming a sulfur oxidation pathway from sulfite to APS and then to sulfate.

[Cysteine biosynthesis, serine => cysteine (module M00021, complete in this genome)]
1. L-Serine => O-Acetyl-L-serine. L-Serine + Acetyl-CoA <=> O-Acetyl-L-serine + CoA (R00586, EC 2.3.1.30). Catalysed by serine O-acetyltransferase: cysE (CJE0854).
2. O-Acetyl-L-serine + Hydrogen sulfide => L-Cysteine. O-Acetyl-L-serine + Hydrogen sulfide <=> L-Cysteine + Acetate (R00897, EC 2.5.1.47). Catalysed by cysteine synthase: cysK (CJE0990).

[Further reactions]
Sulfate <=> Adenylyl sulfate. ATP + Sulfate <=> Diphosphate + Adenylyl sulfate (R00529, EC 2.7.7.4). Catalysed by sulfate adenylyltransferase: CJE1781.
3'-Phosphoadenylyl sulfate => Adenylyl sulfate. 3'-Phosphoadenylyl sulfate + H2O <=> Adenylyl sulfate + Orthophosphate (R00508, EC 3.1.3.7). Catalysed by 3'(2'), 5'-bisphosphate nucleotidase: cysQ (CJE1850).
L-Homoserine => O-Succinyl-L-homoserine. Succinyl-CoA + L-Homoserine <=> CoA + O-Succinyl-L-homoserine (R01777, EC 2.3.1.46). Catalysed by homoserine O-succinyltransferase/O-acetyltransferase: metA (CJE1894).

[Compounds on the reference map, across all species]
Acetate; Succinate; 3'-Phosphoadenylyl sulfate; Adenosine 3',5'-bisphosphate; Sulfate; L-Serine; L-Methionine; Acetaldehyde; Sulfur; Sulfite; L-Cysteine; L-Homocysteine; Propanoate; Adenylyl sulfate; Taurine; L-Homoserine; Hydrogen sulfide; Thiosulfate; Methanethiol; Acrylic acid; Dimethyl sulfide; Propenoyl-CoA; O-Acetyl-L-serine; 3-Hydroxypropanoate; O-Succinyl-L-homoserine; 4-Methylthio-2-oxobutanoic acid; Trithionate; Tetrathionate; S-Methyl-L-methionine; 2-(Methylthio)ethanesulfonate; S,S-Dimethyl-beta-propiothetin; 3-(Methylthio)propanoate; Dimethyl sulfone; Dimethyl sulfoxide; Methanesulfonic acid; Alkanesulfonate; S-Sulfanylglutathione; Polysulfide; 3-(Methylthio)propanoyl-CoA; 3-(Methylthio)acryloyl-CoA; (2R)-2-Hydroxy-4-(methylsulfanyl)butanoate; (2R)-4-(Dimethylsulfaniumyl)-2-hydroxybutanoate; Protein-trisulfide; 3-Aminopropyl(dimethyl)sulfanium; 3-Dimethylsulfoniopropionaldehyde

[Modules complete in this genome]
Cysteine biosynthesis, serine => cysteine (M00021)

[Related pathways]
Glycine, serine and threonine metabolism; Cysteine and methionine metabolism; Propanoate metabolism; Methane metabolism; Other carbon fixation pathways
